Ascorbate and aldarate metabolism in an organism or community that the file does not name
Subsystem of 1496.32583.PATRIC.KEGGprot.bhi (csbl/cdifficile_diet_interactions), a genome-scale metabolic model of an organism or community that the file does not name. It holds 5 reactions and 13 genes.
The model file names no subsystems; reactions are grouped by the subsystem or pathway that their identifiers have in BiGG, VMH, KEGG or MetaCyc, so a group may be only a fragment of its pathway.
Identifiers like stb:SGPB_1907 are KEGG genes, often of other species, which seem to stand in for this genome's matching genes.

1. rxn07486 (rxn07486_c), EC 2.7.1.69
   L-Ascorbate + Protein N-pros-phosphohistidine ⇌ L-Ascorbate 6-phosphate + Protein histidine  (cytosol)
   Genes: stb:SGPB_1907 or sga:GALLO_2114 or pih:UB51_09680 or bcir:C2I06_15950 or cdc:CD196_2392 or cdf:CD630_36290 or cdf:CD630_25550 or cdf:CD630_36300 or dpm:FNV33_02195

2. 5-Dehydro-4-deoxy-D-glucarate tartronate-semialdehyde-lyase (rxn01990_c), EC 4.1.2.20
   5-Dehydro-4-deoxy-D-glucarate ⇌ Tartronate semialdehyde + Pyruvate  (cytosol)
   Genes: cdc:CD196_1881

3. rxn02346 (rxn02346_c), EC 4.1.2.20
   Pyruvate + Tartronate semialdehyde ⇌ 2-Dehydro-3-deoxy-D-glucarate  (cytosol)
   Genes: cdc:CD196_1881

4. L-Galactose:Nad+ 1-Oxidoreductase (rxn07490_c), EC 1.1.1.122, 1.1.1.316
   L-Galactose + NAD ⇌ L-Galactono-1,4-lactone + NADH + H+  (cytosol)
   Genes: pbk:Back11_08380 or mali:EYF70_13560

5. D-Glucuronolactone:NAD+ oxidoreductase (rxn02122_c), EC 1.2.1.3
   Glucurone + 2 H2O + NAD ⇌ D-Glucarate + NADH + 3 H+  (cytosol)
   Genes: cdc:CD196_2070